One subsystem of Path2Models BMID000000142093, a genome-scale metabolic model of Escherichia coli O104:H4 (strain 2011C-3493): 41 reactions and 60 genes.
The model assigns no subsystems; reactions are grouped by the KEGG pathway of their KEGG reaction, so a group may be only a fragment of its pathway. Arrows are two-way because the pipeline did not curate directions.

1. Acetyl-CoA:acetyl-CoA C-acetyltransferase, EC 2.3.1.16, 2.3.1.9
   CoA + acetoacetyl-CoA(4-) <=> 2 acetyl-CoA(4-)  (intracellular)
   Genes: O3K_05290

2. acetyl-CoA:enzyme N6-(dihydrolipoyl)lysine S-acetyltransferase, EC 2.3.1.12
   dihydrolipoylprotein + acetyl-CoA(4-) <=> CoA + [Dihydrolipoyllysine-residue acetyltransferase] S-acetyldihydrolipoyllysine  (intracellular)
   Genes: O3K_20990 or O3K_20985 or O3K_20995

3. R03270, EC 1.2.4.1
   H(+) + [Dihydrolipoyllysine-residue acetyltransferase] S-acetyldihydrolipoyllysine + Thiamine diphosphate <=> 2-Hydroxyethyl-ThPP + Enzyme N6-(lipoyl)lysine  (intracellular)
   Genes: O3K_20995 or O3K_20985 or O3K_20990

4. pyruvate:thiamin diphosphate acetaldehydetransferase (decarboxylating), EC 1.2.4.1, 2.2.1.6, 4.1.1.1
   H(+) + H(+) + pyruvate + Thiamine diphosphate <=> CO(2) + 2-Hydroxyethyl-ThPP  (intracellular)
   Genes: O3K_20995 or O3K_00170 or O3K_00175 or O3K_21160 or O3K_21165 or O3K_25020 or O3K_25025 or O3K_20985 or O3K_20990

5. ATP:oxaloacetate carboxy-lyase (transphosphorylating;phosphoenolpyruvate-forming), EC 4.1.1.49
   CO(2) + ADP + phosphoenolpyruvate <=> ATP + oxaloacetate  (intracellular)
   Genes: O3K_02055 or O3K_24050

6. (S)-malate:NAD+ oxidoreductase, EC 1.1.1.299, 1.1.1.37, 1.1.1.38
   H(+) + NADH(2-) + oxaloacetate <=> NAD(+) + (S)-malate  (intracellular)
   Genes: O3K_02785

7. (S)-malate hydro-lyase (fumarate-forming), EC 4.2.1.2
   H2O + fumarate(2-) <=> (S)-malate  (intracellular)
   Genes: O3K_12175 or O3K_12180 or O3K_23265

8. (S)-malate:NAD+ oxidoreductase (decarboxylating), EC 1.1.1.38, 1.1.1.39, 1.1.1.40, 4.1.1.3
   NAD(+) + (S)-malate <=> NADH(2-) + CO(2) + pyruvate  (intracellular)
   Genes: O3K_13100 or O3K_07135

9. phosphate:oxaloacetate carboxy-lyase (adding phosphate;phosphoenolpyruvate-forming), EC 4.1.1.31
   H(+) + oxaloacetate + phosphate <=> CO(2) + H2O + phosphoenolpyruvate  (intracellular)
   Genes: O3K_24050 or O3K_02055

10. (S)-Malate:NADP+ oxidoreductase(oxaloacetate-decarboxylating), EC 1.1.1.38, 1.1.1.39, 1.1.1.40, 4.1.1.3
   CO(2) + pyruvate + NADPH <=> NADP(+) + (S)-malate  (intracellular)
   Genes: O3K_07135

11. (S)-Malate:(acceptor) oxidoreductase, EC 1.1.5.4, 1.1.99.16
   H(+) + FAD + (S)-malate <=> H(+) + FADH2 + oxaloacetate  (intracellular)
   Genes: O3K_08395

12. (S)-Lactate:oxaloacetate oxidoreductase, EC 1.1.99.7
   pyruvate + (S)-malate <=> (S)-lactate + oxaloacetate  (intracellular)
   Genes: O3K_00800

13. (S)-lactaldehyde:NAD+ oxidoreductase, EC 1.2.1.-, 1.2.1.21, 1.2.1.22
   H2O + (S)-lactaldehyde + NAD(+) <=> 2 H(+) + NADH(2-) + (S)-lactate  (intracellular)
   Genes: O3K_13420

14. (S)-Lactate:ferricytochrome-c 2-oxidoreductase, EC 1.1.2.3
   2 H(+) + pyruvate + 2 ferrocytochrome c <=> (S)-lactate + 2 ferricytochrome c  (intracellular)
   Genes: O3K_00800

15. (S)-Lactate:NAD+ oxidoreductase, EC 1.1.1.27
   H(+) + NADH(2-) + pyruvate <=> (S)-lactate + NAD(+)  (intracellular)
   Genes: O3K_00800

16. enzyme N6-(dihydrolipoyl)lysine:NAD+ oxidoreductase, EC 1.8.1.4
   H(+) + NADH(2-) + Enzyme N6-(lipoyl)lysine <=> dihydrolipoylprotein + NAD(+)  (intracellular)
   Genes: O3K_20985 or O3K_18010 or O3K_18015 or O3K_20990 or O3K_20995

17. acetaldehyde:NAD+ oxidoreductase (CoA-acetylating), EC 1.2.1.10
   H(+) + NADH(2-) + acetyl-CoA(4-) <=> CoA + acetaldehyde + NAD(+)  (intracellular)
   Genes: O3K_07175 or O3K_14440 or O3K_19720

18. pyruvaldehyde:NAD+ oxidoreductase, EC 1.2.1.22, 1.2.1.23, 1.2.1.8
   H2O + methylglyoxal + NAD(+) <=> 2 H(+) + NADH(2-) + pyruvate  (intracellular)
   Genes: O3K_13420

19. (R)-Lactate:NAD+ oxidoreductase, EC 1.1.1.28
   H(+) + NADH(2-) + pyruvate <=> (R)-lactate + NAD(+)  (intracellular)
   Genes: O3K_08780 or O3K_13570

20. (R)-Lactaldehyde:NAD+ oxidoreductase, EC 1.1.1.21, 1.1.1.78, 1.1.1.79
   H(+) + NADH(2-) + methylglyoxal <=> NAD(+) + (R)-lactaldehyde  (intracellular)
   Genes: O3K_15390

21. ATP:pyruvate 2-O-phosphotransferase, EC 2.7.1.40
   pyruvate + ATP <=> H(+) + ADP + phosphoenolpyruvate  (intracellular)
   Genes: O3K_10660 or O3K_11855 or O3K_06825 or O3K_11720

22. ATP:pyruvate,water phosphotransferase, EC 2.7.9.2
   H2O + pyruvate + ATP <=> 2 H(+) + AMP + phosphoenolpyruvate + phosphate  (intracellular)
   Genes: O3K_11720 or O3K_10660 or O3K_11855

23. NTP:pyruvate O2-phosphotransferase, EC 2.7.1.40
   pyruvate + ribonucleoside triphosphate <=> ribonucleoside diphosphate + phosphoenolpyruvate  (intracellular)
   Genes: O3K_10660 or O3K_11855 or O3K_11720

24. GTP:oxaloacetate carboxy-lyase (adding GTP;phosphoenolpyruvate-forming), EC 4.1.1.32
   H(+) + oxaloacetate + GTP <=> CO(2) + GDP(2-) + phosphoenolpyruvate  (intracellular)
   Genes: O3K_02055 or O3K_24050

25. pyruvate:ubiquinone oxidoreductase, EC 1.2.5.1
   H2O + pyruvate + Ubiquinone <=> CO(2) + acetate + Ubiquinol  (intracellular)
   Genes: O3K_16990

26. ATP:acetate phosphotransferase, EC 2.7.2.1, 2.7.2.15
   acetyl phosphate(2-) + ADP <=> acetate + ATP  (intracellular)
   Genes: O3K_08015

27. ATP:acetate adenylyltransferase, EC 6.2.1.1
   H(+) + acetate + ATP <=> diphosphate(3-) + acetyl AMP  (intracellular)
   Genes: O3K_23505

28. acetyl adenylate:CoA acetyltransferase, EC 6.2.1.1
   H(+) + AMP + acetyl-CoA(4-) <=> CoA + acetyl AMP  (intracellular)
   Genes: O3K_23505

29. diphosphate:acetate phosphotransferase, EC 2.7.2.12
   acetyl phosphate(2-) + phosphate <=> diphosphate(3-) + acetate  (intracellular)
   Genes: O3K_08015

30. Acetyl phosphate phosphohydrolase, EC 3.6.1.7
   H2O + acetyl phosphate(2-) <=> H(+) + acetate + phosphate  (intracellular)
   Genes: O3K_16500

31. Acetate:CoA ligase (ADP-forming), EC 6.2.1.13
   CoA + acetate + ATP <=> acetyl-CoA(4-) + ADP + phosphate  (intracellular)
   Genes: O3K_23505

32. acetyl-CoA:3-methyl-2-oxobutanoate C-acetyltransferase (thioester-hydrolysing, carboxymethyl-forming), EC 2.3.3.13, 4.1.3.12
   H2O + acetyl-CoA(4-) + 3-methyl-2-oxobutanoate <=> H(+) + CoA + (2S)-2-isopropylmalate(2-)  (intracellular)
   Genes: O3K_21180

33. acetyl-CoA:phosphate acetyltransferase, EC 2.3.1.8
   CoA + acetyl phosphate(2-) <=> acetyl-CoA(4-) + phosphate  (intracellular)
   Genes: O3K_08010 or O3K_07160

34. Acetyl-CoA:formate C-acetyltransferase, EC 1.97.1.4, 2.3.1.54
   CoA + pyruvate <=> acetyl-CoA(4-) + formate  (intracellular)
   Genes: O3K_03370 or O3K_16835 or O3K_17230 or O3K_24075 or O3K_20985 or O3K_20990 or O3K_20995

35. acetyl-CoA:glyoxylate C-acetyltransferase (thioester-hydrolysing, carboxymethyl-forming), EC 2.3.3.9, 4.1.3.2
   H2O + acetyl-CoA(4-) + glyoxylate <=> H(+) + CoA + (S)-malate  (intracellular)
   Genes: O3K_04080 or O3K_23810

36. (S)-malate:NADP+ oxidoreductase, EC 1.1.1.299, 1.1.1.82
   H(+) + oxaloacetate + NADPH <=> NADP(+) + (S)-malate  (intracellular)
   Genes: O3K_02785

37. Acetyl-CoA:carbon-dioxide ligase (ADP-forming), EC 6.4.1.2
   H(+) + malonyl-CoA(5-) + ADP + phosphate <=> acetyl-CoA(4-) + ATP + bicarbonate  (intracellular)
   Genes: O3K_02685 or O3K_02690 or O3K_07915 or O3K_20645

38. pyruvate:ferredoxin 2-oxidoreductase (CoA-acetylating), EC 1.2.7.-, 1.2.7.1
   H(+) + CO(2) + reduced ferredoxin + acetyl-CoA(4-) <=> CoA + oxidized ferredoxin + pyruvate  (intracellular)
   Genes: O3K_03370 or O3K_16835 or O3K_17230 or O3K_20985 or O3K_20990 or O3K_20995 or O3K_24075 or O3K_13585

39. ITP:oxaloacetate carboxy-lyase (adding ITP; phosphoenolpyruvate-forming), EC 4.1.1.32, 4.1.1.49
   H(+) + CO(2) + phosphoenolpyruvate + IDP <=> ITP(3-) + oxaloacetate  (intracellular)
   Genes: O3K_02055 or O3K_24050

40. (R)-S-Lactoylglutathione methylglyoxal-lyase (isomerizing), EC 4.4.1.5
   methylglyoxal + glutathione <=> (R)-S-lactoylglutathionate(1-)  (intracellular)
   Genes: O3K_11975

41. Succinate:ubiquinone oxidoreductase, EC 1.3.5.1
   succinate(2-) + Ubiquinone <=> Ubiquinol + fumarate(2-)  (intracellular)
   Genes: O3K_18020 or O3K_18025 or O3K_18030 or O3K_18035 or O3K_22860 or O3K_22865 or O3K_22870 or O3K_22875

Subsystem: Pyruvate metabolism